One subsystem of iOpol (iAMB-RWTH-Aachen/Opol-GSMM), a genome-scale metabolic model of an organism or community that the file does not name: 4 reactions and 6 genes.
The model file names no subsystems; reactions are grouped by the subsystem or pathway that their identifiers have in BiGG, VMH, KEGG or MetaCyc, so a group may be only a fragment of its pathway.

1. dCMP deaminase, EC 3.5.4.12
   H2O + H+ + dCMP <=> Ammonium + dUMP  (cytosol)
   Genes: OGAPODRAFT_87893

2. dihydropyrimidinase, EC 3.5.2.2
   H2O + 5,6-dihydrouracil => 3-ureidopropanoate (=N-Carbamoyl-beta-alanine)  (cytosol)
   Genes: OGAPODRAFT_8172 or OGAPODRAFT_47736 Closed in the default model.

3. beta-ureidopropionase, EC 3.5.1.6
   H2O + H+ + 3-ureidopropanoate (=N-Carbamoyl-beta-alanine) => CO2 + Ammonium + beta-Alanine  (cytosol)
   Genes: OGAPODRAFT_83235 or OGAPODRAFT_96493 Closed in the default model.

4. uridine kinase  [utp], EC 2.7.1.48
   UTP + Uridine => UDP + UMP  (cytosol)
   Genes: OGAPODRAFT_16935 Closed in the default model.

Subsystem: Pyrimidine metabolism